AGORA2 Escherichia coli KTE99: Primary amine metabolism
Organism: Escherichia coli KTE99
4 reactions and 6 genes.

1. N-Methyl-2-oxoglutaramate methylamidohydrolase (MOGMAH)
   H2O + N-Methyl-2-oxoglutaramate ⇌ 2-Oxoglutarate + methylammonium  (cytosol)
   Genes: WP_001297937.1 or WI3_RS03495

2. Octopamine hydro-lyase (deaminating) (OPMNHL)
   p-Hydroxyphenylethanolamine ⇌ (4-hydroxyphenyl)acetaldehyde + Ammonium  (cytosol)
   Genes: WP_001529341.1 or WI3_RS11935

3. NADH:trimethylamine-N-oxide oxidoreductase, irreversible (FTMAORi)
   FAD + H2O + trimethylamine → FADH2 + H+ + Trimethylamine N-oxide  (cytosol)
   Genes: WI3_RS18270 or WI3_RS14245

4. NADH:trimethylamine-N-oxide oxidorductase, irreversible (NTMAORi)
   2 H+ + NADH + Trimethylamine N-oxide → H2O + NAD+ + trimethylamine  (cytosol)
   Genes: WI3_RS18270 or WI3_RS14245